One subsystem of iCN718 strain model 470.2929, a genome-scale metabolic model of Acinetobacter baumannii strain 470.2929: 3 reactions.

1. L-glutamine transport via diffusion
   L-Glutamine [extracellular space] => L-Glutamine [cytosol]

2. L-glutamine transport via ABC system, EC 3.6.3.21
   ATP C10H12N5O13P3 [cytosol] + L-Glutamine [extracellular space] + H2O [cytosol] => ADP C10H12N5O10P2 [cytosol] + L-Glutamine [cytosol] + H+ [cytosol] + Phosphate [cytosol]

3. L glutamine reversible transport via proton symport
   L-Glutamine [extracellular space] + H+ [extracellular space] => L-Glutamine [cytosol] + H+ [cytosol]

Subsystem: GLN transport